Biotin metabolism in Escherichia coli
Subsystem of 562.0 (lanl/friendlyNets), a genome-scale metabolic model of Escherichia coli. It holds 8 reactions and 7 genes.
The model file names no subsystems; reactions are grouped by the subsystem or pathway that their identifiers have in BiGG, VMH, KEGG or MetaCyc, so a group may be only a fragment of its pathway.

1. Biotin sulfoxide reductase (rxn08179_c0)
   NADPH + H+ + d-biotin d-sulfoxide <=> H2O + NADP + BIOT  (cytosol)
   Genes: MCZ6947175.1 or MCZ6947175.1

2. Biotin:CoA ligase (AMP-forming) (rxn00792_c0), EC 6.2.1.11, 6.3.4.10, 6.3.4.11
   BIOT + ATP => PPi + Biotinyl-5-AMP  (cytosol)
   Genes: MCZ6947625.1

3. Biotinyl-5'-AMP:apo-[carboxylase] ligase (AMP-forming) (rxn06864_c0), EC 6.3.4.10, 6.3.4.11, 6.3.4.15
   Biotinyl-5-AMP + Apo-[carboxylase] <=> AMP + H+ + Holo-[carboxylase]  (cytosol)
   Genes: MCZ6947625.1

4. 6-Carboxyhexanoyl-CoA:L-alanine C-carboxyhexanoyltransferase (decarboxylating) (rxn02297_c0), EC 2.3.1.47
   Pimeloyl-CoA + L-Alanine + H+ => CoA + CO2 + 8-Amino-7-oxononanoate  (cytosol)
   Genes: MCZ6948836.1

5. S-Adenosyl-L-methionine:8-amino-7-oxononanoate aminotransferase (rxn02312_c0), EC 2.6.1.62
   8-Amino-7-oxononanoate + S-Adenosyl-L-methionine <=> 7-8-Diaminononanoate + S-Adenosyl-4-methylthio-2-oxobutanoate  (cytosol)
   Genes: MCZ6948834.1

6. 7,8-Diaminononanoate:carbon-dioxide cyclo-ligase (rxn02277_c0), EC 6.3.3.3
   ATP + CO2 + 7-8-Diaminononanoate => Dethiobiotin + ADP + Phosphate + 3 H+  (cytosol)
   Genes: MCZ6945169.1 or MCZ6948838.1

7. pimelyl-[acyl-carrier protein] methyl ester hydrolase (rxn16573_c0), EC 3.1.1.85
   O-[S-(6-methoxycarbonylhexanoyl)pantetheine-4'-phosphoryl]-L-serine(1-) residue + H2O <=> Methanol + 7-Hydroxy-7-oxoheptanoyl-[acyl-carrier protein]  (cytosol)
   Genes: MCZ6947012.1

8. RXN-11484 (rxn21864_c0), EC 2.3.1.47
   L-Alanine + H+ + 7-Hydroxy-7-oxoheptanoyl-[acyl-carrier protein] => CO2 + 8-Amino-7-oxononanoate + ACP  (cytosol)
   Genes: MCZ6948836.1

Genes: MCZ6947625.1, MCZ6948834.1, MCZ6945169.1, MCZ6948838.1, MCZ6947175.1, MCZ6948836.1, MCZ6947012.1